One subsystem of AGORA2 Clostridium sp Marseille P2538, a genome-scale metabolic model of Clostridium sp Marseille P2538, version 2.01: 18 reactions and 6 genes.

- L-alanyl-L-aspartate + H2O <-> L-alanine + L-aspartate in the cytosol. Hydrolysis of L-alanyl-L-aspartate (EC 3.4.11.23), encoded by (BN6689_RS03105 or BN6689_RS01160) or (BN6689_RS18060 or BN6689_RS06080 or BN6689_RS17555) or BN6689_RS17840 or BN6689_RS17840.
- L-alanyl-L-glutamine + H2O <-> L-alanine + L-glutamine in the cytosol. Hydrolysis of L-alanyl-L-glutamine (EC 3.4.11.23), encoded by (BN6689_RS01160 or BN6689_RS03105) or (BN6689_RS18060 or BN6689_RS06080 or BN6689_RS17555) or BN6689_RS17840 or BN6689_RS17840.
- L-alanyl-L-glutamate + H2O <-> L-alanine + L-glutamate in the cytosol. Hydrolysis of L-alanyl-L-glutamate (EC 3.4.11.23), encoded by (BN6689_RS01160 or BN6689_RS03105) or (BN6689_RS18060 or BN6689_RS06080 or BN6689_RS17555) or BN6689_RS17840 or BN6689_RS17840.
- L-alanylglycine + H2O <-> L-alanine + Glycine in the cytosol. Hydrolysis of L-alanylglycine (EC 3.4.11.23), encoded by (BN6689_RS03105 or BN6689_RS01160) or (BN6689_RS18060 or BN6689_RS06080 or BN6689_RS17555) or BN6689_RS17840 or BN6689_RS17840.
- L-alanyl-L-histidine + H2O <-> L-alanine + L-histidine in the cytosol. Hydrolysis of L-alanyl-L-histidine (EC 3.4.11.23), encoded by (BN6689_RS03105 or BN6689_RS01160) or (BN6689_RS17555 or BN6689_RS18060 or BN6689_RS06080) or BN6689_RS17840 or BN6689_RS17840.
- L-alanyl-L-leucine + H2O <-> L-alanine + L-leucine in the cytosol. Hydrolysis of L-alanyl-L-leucine (EC 3.4.11.23), encoded by (BN6689_RS01160 or BN6689_RS03105) or (BN6689_RS17555 or BN6689_RS06080 or BN6689_RS18060) or BN6689_RS17840 or BN6689_RS17840.
- L-alanyl-L-threonine + H2O <-> L-alanine + L-threonine in the cytosol. Hydrolysis of L-alanyl-L-threonine (EC 3.4.11.23), encoded by (BN6689_RS01160 or BN6689_RS03105) or (BN6689_RS18060 or BN6689_RS06080 or BN6689_RS17555) or BN6689_RS17840 or BN6689_RS17840.
- H2O + L-methionyl-L-alanine <-> L-alanine + L-methionine in the cytosol. Hydrolysis of L-methionyl-L-alanine (EC 3.4.11.23), encoded by (BN6689_RS03105 or BN6689_RS01160) or (BN6689_RS18060 or BN6689_RS06080 or BN6689_RS17555) or BN6689_RS17840 or BN6689_RS17840.
- Glycyl-L-methionine + H2O <-> Glycine + L-methionine in the cytosol. Hydrolysis of Glycyl-L-methionine (EC 3.4.11.23), encoded by (BN6689_RS01160 or BN6689_RS03105) or (BN6689_RS17555 or BN6689_RS06080 or BN6689_RS18060) or BN6689_RS17840 or BN6689_RS17840.
- Glycyl-L-asparagine + H2O <-> L-asparagine + Glycine in the cytosol. Hydrolysis of Glycyl-L-asparagine (EC 3.4.11.23), encoded by (BN6689_RS01160 or BN6689_RS03105) or (BN6689_RS17555 or BN6689_RS06080 or BN6689_RS18060) or BN6689_RS17840 or BN6689_RS17840.
- Glycyl-L-aspartate + H2O <-> L-aspartate + Glycine in the cytosol. Hydrolysis of Glycyl-L-aspartate (EC 3.4.11.23), encoded by (BN6689_RS03105 or BN6689_RS01160) or (BN6689_RS17555 or BN6689_RS18060 or BN6689_RS06080) or BN6689_RS17840 or BN6689_RS17840.
- Glycyl-L-glutamine + H2O <-> L-glutamine + Glycine in the cytosol. Hydrolysis of Glycyl-L-glutamine (EC 3.4.11.23), encoded by (BN6689_RS03105 or BN6689_RS01160) or (BN6689_RS18060 or BN6689_RS06080 or BN6689_RS17555) or BN6689_RS17840 or BN6689_RS17840.
- Glycyl-L-glutamate + H2O <-> L-glutamate + Glycine in the cytosol. Hydrolysis of Glycyl-L-glutamate (EC 3.4.11.23), encoded by (BN6689_RS01160 or BN6689_RS03105) or (BN6689_RS06080 or BN6689_RS18060 or BN6689_RS17555) or BN6689_RS17840 or BN6689_RS17840.
- Glycylleucine + H2O <-> Glycine + L-leucine in the cytosol. Hydrolysis of Glycylleucine (EC 3.4.11.2), encoded by (BN6689_RS03105 or BN6689_RS01160) or (BN6689_RS17555 or BN6689_RS18060 or BN6689_RS06080) or BN6689_RS17840 or BN6689_RS17840.
- Glycylphenylalanine + H2O <-> Glycine + L-phenylalanine in the cytosol. Hydrolysis of Glycylphenylalanine (EC 3.4.11.2), encoded by (BN6689_RS01160 or BN6689_RS03105) or (BN6689_RS06080 or BN6689_RS18060 or BN6689_RS17555) or BN6689_RS17840 or BN6689_RS17840.
- Glycylproline + H2O <-> Glycine + L-proline in the cytosol. Hydrolysis of Prolylglycine (EC 3.4.13.18), encoded by (BN6689_RS01160 or BN6689_RS03105) or (BN6689_RS17555 or BN6689_RS06080 or BN6689_RS18060) or BN6689_RS17840 or BN6689_RS17840.
- Glycyl-L-tyrosine + H2O <-> Glycine + L-tyrosine in the cytosol. Hydrolysis of Glycyl-L-tyrosine (EC 3.4.11.23), encoded by (BN6689_RS03105 or BN6689_RS01160) or (BN6689_RS06080 or BN6689_RS18060 or BN6689_RS17555) or BN6689_RS17840 or BN6689_RS17840.
- Gly-Cys + H2O -> L-cysteine + Glycine in the cytosol. Gly-Cys aminopeptidase, encoded by (BN6689_RS01160 or BN6689_RS03105) or (BN6689_RS17555 or BN6689_RS06080 or BN6689_RS18060) or BN6689_RS17840 or BN6689_RS17840.

Subsystem: Peptide metabolism